Fusarium_graminearum_carvefungi (JorgeAEP/JorgeEspejel_MasterThesis): Inositol phosphate metabolism
Organism: Fusarium graminearum
9 reactions and 10 genes.
The model file names no subsystems; reactions are grouped by the subsystem or pathway that their identifiers have in BiGG, VMH, KEGG or MetaCyc, so a group may be only a fragment of its pathway.

1. ATP:1-phosphatidyl-1D-myo-inositol 3-phosphotransferase (2.7.1.137|2.7.1.154) (UF01295_C), EC 2.7.11.1
   ATP(4-) + 1-phosphatidyl-1D-myo-inositol(1-) => ADP(3-) + H+ + 1-phosphatidyl-1D-myo-inositol 3-phosphate(3-)  (cytosol)
   Genes: FGSG_05519
   KEGG R03362

2. ATP:1-phosphatidyl-1D-myo-inositol-3-phosphate 5-phosphotransferase (2.7.1.150) (UF01299_C)
   ATP(4-) + 1-phosphatidyl-1D-myo-inositol 3-phosphate(3-) => ADP(3-) + H+ + 1-phosphatidyl-1D-myo-inositol 3,5-bisphosphate(5-)  (cytosol)
   Genes: FGSG_11742
   KEGG R05802

3. 1-Phosphatidyl-1D-myo-inositol 3-phosphate 3-phosphohydrolase (3.1.3.64|3.1.3.67) (UF01662_C)
   H2O + 1-phosphatidyl-1D-myo-inositol 3-phosphate(3-) => phosphate + 1-phosphatidyl-1D-myo-inositol(1-)  (cytosol)
   Genes: FGSG_05432
   KEGG R03363

4. ATP:1-Phosphatidyl-1D-myo-inositol 4-phosphotransferase (2.7.1.67) (UF01376_C)
   ATP(4-) + 1-phosphatidyl-1D-myo-inositol(1-) => ADP(3-) + H+ + 1-phosphatidyl-1D-myo-inositol 4-phosphate(3-)  (cytosol)
   Genes: FGSG_01161
   KEGG R03361

5. ATP:1-phosphatidyl-1D-myo-inositol-4-phosphate 5-phosphotransferase (2.7.1.68) (UF01377_C)
   ATP(4-) + 1-phosphatidyl-1D-myo-inositol 4-phosphate(3-) => ADP(3-) + H+ + 1-phosphatidyl-1D-myo-inositol 4,5-bisphosphate(5-)  (cytosol)
   Genes: FGSG_05477
   KEGG R03469

6. Phosphatidyl-myo-inositol-4.5-bisphosphate 4-phosphohydrolase (3.1.3.36) (UF01634_C)
   H2O + 1-phosphatidyl-1D-myo-inositol 4,5-bisphosphate(5-) => phosphate + 1-phosphatidyl-1D-myo-inositol 4-phosphate(3-)  (cytosol)
   Genes: FGSG_01243
   KEGG R04404

7. 1-Phosphatidyl-D-myo-inositol inositolphosphohydrolase (3.1.4.3|3.1.4.11|4.6.1.13) (UF01705_C)
   H2O + 1-phosphatidyl-1D-myo-inositol(1-) => 1,2-diacyl-sn-glycerol + H+ + 1D-myo-inositol 1-phosphate  (cytosol)
   Genes: FGSG_00423
   KEGG R03332

8. 1D-myo-inositol 1-phosphate phosphohydrolase (3.1.3.25) (UF01631_C)
   H2O + 1D-myo-inositol 1-phosphate => myo-Inositol + phosphate  (cytosol)
   Genes: XP_011324277.1 or XP_011317827.1
   KEGG R01185

9. CDP-diacylglycerol:myo-inositol 3-phosphatidyltransferase (2.7.8.11) (UF01485_C)
   CDP-diacylglycerol(2-) + myo-Inositol => CMP(2-) + H+ + 1-phosphatidyl-1D-myo-inositol(1-)  (cytosol)
   Genes: FGSG_05154
   KEGG R01802

Genes: FGSG_05519, FGSG_11742, FGSG_01161, FGSG_05477, FGSG_05154, XP_011324277.1, XP_011317827.1, FGSG_01243, FGSG_05432, FGSG_00423